One subsystem of SRR22360833_bin.1 (ParkinsonLab/Chicken_microbiome), a genome-scale metabolic model of an organism or community that the file does not name: 33 reactions and 1 gene.

- ATP + CoA + Butyrate -> AMP + H+ + PPi + Butyryl-CoA in the cytosol. Butanoate:CoA ligase (AMP-forming) (EC 6.2.1.2, 6.2.1.3), encoded by k141_18106_168_1709.
- ATP + CoA + Palmitate -> AMP + H+ + PPi + Palmitoyl-CoA in the cytosol. Palmitate:CoA ligase (AMP-forming) (EC 6.2.1.2, 6.2.1.3), encoded by k141_18106_168_1709.
- ATP + CoA + fa1 -> AMP + PPi + fa1coa in the cytosol. FACOAL140(ISO) (EC 6.2.1.2, 6.2.1.3), encoded by k141_18106_168_1709.
- ATP + CoA + fa4 -> AMP + PPi + fa4coa in the cytosol. FACOAL150(anteiso) (EC 6.2.1.2, 6.2.1.3), encoded by k141_18106_168_1709.
- ATP + CoA + fa3 -> AMP + PPi + fa3coa in the cytosol. FACOAL150(ISO) (EC 6.2.1.2, 6.2.1.3), encoded by k141_18106_168_1709.
- ATP + CoA + fa6 -> AMP + PPi + fa6coa in the cytosol. FACOAL160(ISO) (EC 6.2.1.2, 6.2.1.3), encoded by k141_18106_168_1709.
- ATP + CoA + fa12 -> AMP + PPi + fa12coa in the cytosol. FACOAL170(anteiso) (EC 6.2.1.2, 6.2.1.3), encoded by k141_18106_168_1709.
- ATP + CoA + fa11 -> AMP + PPi + fa11coa in the cytosol. FACOAL170(ISO) (EC 6.2.1.2, 6.2.1.3), encoded by k141_18106_168_1709.
- ATP + CoA + Myristic acid -> AMP + H+ + PPi + Myristoyl-CoA in the cytosol. acyl-coenzyme A ligase (EC 6.2.1.2, 6.2.1.3), encoded by k141_18106_168_1709.
- ATP [cytosol] + CoA [cytosol] + H+ [extracellular space] + Decanoate [extracellular space] -> AMP [cytosol] + 2 H+ [cytosol] + PPi [cytosol] + Decanoyl-CoA [cytosol]. fatty-acid-CoA ligase (decanoate transport via vectoral Co-A coupling) (EC 6.2.1.2, 6.2.1.3), encoded by k141_18106_168_1709.
- ATP [cytosol] + CoA [cytosol] + H+ [extracellular space] + ddca [extracellular space] -> AMP [cytosol] + 2 H+ [cytosol] + PPi [cytosol] + Lauroyl-CoA [cytosol]. fatty-acid-CoA ligase (dodecanoate transport via vectoral Co-A coupling) (EC 6.2.1.2, 6.2.1.3), encoded by k141_18106_168_1709.
- ATP [cytosol] + CoA [cytosol] + H+ [extracellular space] + Myristic acid [extracellular space] -> AMP [cytosol] + 2 H+ [cytosol] + PPi [cytosol] + Myristoyl-CoA [cytosol]. fatty-acid-CoA ligase (tetradecanoate transport via vectoral Co-A coupling) (EC 6.2.1.2, 6.2.1.3), encoded by k141_18106_168_1709.
- ATP [cytosol] + CoA [cytosol] + H+ [extracellular space] + tetradecenoate [extracellular space] -> AMP [cytosol] + H+ [cytosol] + PPi [cytosol] + Tetradecenoyl-CoA [cytosol]. fatty-acid-CoA ligase (tetradecenoate transport via vectoral Co-A coupling) (EC 6.2.1.2, 6.2.1.3), encoded by k141_18106_168_1709.
- ATP [cytosol] + CoA [cytosol] + H+ [extracellular space] + Palmitate [extracellular space] -> AMP [cytosol] + 2 H+ [cytosol] + PPi [cytosol] + Palmitoyl-CoA [cytosol]. fatty-acid-CoA ligase (hexadecanoate transport via vectoral Co-A coupling) (EC 6.2.1.2, 6.2.1.3), encoded by k141_18106_168_1709.
- ATP [cytosol] + CoA [cytosol] + H+ [extracellular space] + hexadecenoate [extracellular space] -> AMP [cytosol] + H+ [cytosol] + PPi [cytosol] + Hexadecenoyl-CoA [cytosol]. fatty-acid-CoA ligase (hexadecenoate transport via vectoral Co-A coupling) (EC 6.2.1.2, 6.2.1.3), encoded by k141_18106_168_1709.
- ATP [cytosol] + CoA [cytosol] + H+ [extracellular space] + ocdca [extracellular space] -> AMP [cytosol] + 2 H+ [cytosol] + PPi [cytosol] + strcoa [cytosol]. fatty-acid-CoA ligase (octadecanoate transport via vectoral Co-A coupling) (EC 6.2.1.2, 6.2.1.3), encoded by k141_18106_168_1709.
- ATP [cytosol] + CoA [cytosol] + H+ [extracellular space] + octadecenoate [extracellular space] -> AMP [cytosol] + H+ [cytosol] + PPi [cytosol] + Octadecenoyl-CoA [cytosol]. fatty-acid-CoA ligase (octadecenoate transport via vectoral Co-A coupling) (EC 6.2.1.2, 6.2.1.3), encoded by k141_18106_168_1709.
- ATP [cytosol] + CoA [cytosol] + H+ [extracellular space] + Hexanoate [extracellular space] -> AMP [cytosol] + 2 H+ [cytosol] + PPi [cytosol] + Hexanoyl-CoA [cytosol]. fatty-acid-CoA ligase (hexanoate transport via vectoral Co-A coupling) (EC 6.2.1.2, 6.2.1.3), encoded by k141_18106_168_1709.
- ATP [cytosol] + CoA [cytosol] + H+ [extracellular space] + octanoate [extracellular space] -> AMP [cytosol] + 2 H+ [cytosol] + PPi [cytosol] + Octanoyl-CoA [cytosol]. fatty-acid-CoA ligase (octanoate transport via vectoral Co-A coupling) (EC 6.2.1.2, 6.2.1.3), encoded by k141_18106_168_1709.
- ATP + CoA + octanoate -> AMP + H+ + PPi + Octanoyl-CoA in the cytosol. octanoyl-CoA ligase (EC 6.2.1.2, 6.2.1.3), encoded by k141_18106_168_1709.
- ATP + CoA + octadecynoate -> AMP + PPi + Octadecynoyl-CoA in the cytosol. fatty-acid--CoA ligase (octadecynoate) (EC 6.2.1.2, 6.2.1.3), encoded by k141_18106_168_1709.
- ATP + CoA + ocdca -> AMP + H+ + PPi + strcoa in the cytosol. acyl-coenzyme A ligase (EC 6.2.1.2, 6.2.1.3), encoded by k141_18106_168_1709.
- ATP + CoA + ddca -> AMP + H+ + PPi + Lauroyl-CoA in the cytosol. acyl-coenzyme A ligase (EC 6.2.1.2, 6.2.1.3), encoded by k141_18106_168_1709.
- ATP + CoA + Decanoate -> AMP + H+ + PPi + Decanoyl-CoA in the cytosol. fatty-acid--CoA ligase (decanoate), peroxisomal (EC 6.2.1.2, 6.2.1.3), encoded by k141_18106_168_1709.
- ATP + CoA + Fatty acid (Iso-C16:1) <-> AMP + H+ + PPi + Iso-C16:1 CoA in the cytosol. fatty-acid--CoA ligase (Iso-C16:1) (EC 6.2.1.2, 6.2.1.3), encoded by k141_18106_168_1709.
- ATP + CoA + Fatty acid (Anteiso-C17:1) <-> AMP + H+ + PPi + Anteiso-C17:1 CoA in the cytosol. fatty-acid--CoA ligase (anteiso-C17:1) (EC 6.2.1.2, 6.2.1.3), encoded by k141_18106_168_1709.
- ATP + CoA + Fatty acid (Iso-C17:1) <-> AMP + H+ + PPi + Iso-C17:1 CoA in the cytosol. fatty-acid--CoA ligase (Iso-C17:1) (EC 6.2.1.2, 6.2.1.3), encoded by k141_18106_168_1709.
- ATP + CoA + fa1 -> AMP + PPi + Iso-C14:0 CoA in the cytosol. fatty-acid--CoA ligase (Iso-C14:0) (EC 6.2.1.2, 6.2.1.3), encoded by k141_18106_168_1709.
- ATP + CoA + fa4 -> AMP + PPi + Anteiso-C15:0 CoA in the cytosol. fatty-acid--CoA ligase (anteiso-C15:0) (EC 6.2.1.2, 6.2.1.3), encoded by k141_18106_168_1709.
- ATP + CoA + fa3 -> AMP + PPi + Iso-C15:0 CoA in the cytosol. fatty-acid--CoA ligase (Iso-C15:0) (EC 6.2.1.2, 6.2.1.3), encoded by k141_18106_168_1709.
- ATP + CoA + fa6 -> AMP + PPi + Iso-C16:0 CoA in the cytosol. fatty-acid--CoA ligase (Iso-C16:0) (EC 6.2.1.2, 6.2.1.3), encoded by k141_18106_168_1709.
- ATP + CoA + fa11 -> AMP + PPi + Iso-C17:0 CoA in the cytosol. fatty-acid--CoA ligase (Iso-C17:0) (EC 6.2.1.2, 6.2.1.3), encoded by k141_18106_168_1709.
- ATP + CoA + Oleate -> AMP + H+ + PPi + cis-octadec-9-enoyl-coa in the cytosol. acyl coa transferase (c18:1(c9)) (EC 6.2.1.2, 6.2.1.3), encoded by k141_18106_168_1709.

Subsystem: octane oxidation